bin39_SPAdes_re-assembly_contigs.fa_assembly.RAST.mdl (vicru93/Community-scale-metabolic-modelling-in-AD): Cysteine Metabolism
Organism: an organism or community that the file does not name
3 reactions and 8 genes.
The model file names no subsystems; reactions are grouped by the subsystem or pathway that their identifiers have in BiGG, VMH, KEGG or MetaCyc, so a group may be only a fragment of its pathway.

1. Sulfate adenyltransferase (rxn09240_c0)
   H2O + ATP + GTP + Sulfate → Phosphate + PPi + GDP + H+ + APS  (cytosol)
   Genes: bin39_SPAdes_re-assembly_contigs.fa_assembly.RAST.CDS.257 and bin39_SPAdes_re-assembly_contigs.fa_assembly.RAST.CDS.258 and bin39_SPAdes_re-assembly_contigs.fa_assembly.RAST.CDS.258_mRNA and bin39_SPAdes_re-assembly_contigs.fa_assembly.RAST.CDS.257_mRNA

2. O3-acetyl-L-serine:thiosulfate 2-amino-2-carboxyethyltransferase (reducing, L-cysteine-forming) (rxn05733_c0), EC 2.5.1.49, 2.5.1.47
   H2S2O3 + O-Acetyl-L-serine + trdrd → Acetate + H+ + Sulfite + L-Cysteine + trdox  (cytosol)
   Genes: bin39_SPAdes_re-assembly_contigs.fa_assembly.RAST.CDS.1092_mRNA and bin39_SPAdes_re-assembly_contigs.fa_assembly.RAST.CDS.1092

3. Adenosine 3',5'-bisphosphate 3'-phosphohydrolase (rxn00137_c0), EC 3.1.3.7
   H2O + Adenosine 3-5-bisphosphate → Phosphate + AMP  (cytosol)
   Genes: bin39_SPAdes_re-assembly_contigs.fa_assembly.RAST.CDS.812_mRNA and bin39_SPAdes_re-assembly_contigs.fa_assembly.RAST.CDS.812

Genes: bin39_SPAdes_re-assembly_contigs.fa_assembly.RAST.CDS.257, bin39_SPAdes_re-assembly_contigs.fa_assembly.RAST.CDS.258, bin39_SPAdes_re-assembly_contigs.fa_assembly.RAST.CDS.258_mRNA, bin39_SPAdes_re-assembly_contigs.fa_assembly.RAST.CDS.257_mRNA, bin39_SPAdes_re-assembly_contigs.fa_assembly.RAST.CDS.1092_mRNA, bin39_SPAdes_re-assembly_contigs.fa_assembly.RAST.CDS.1092, bin39_SPAdes_re-assembly_contigs.fa_assembly.RAST.CDS.812_mRNA, bin39_SPAdes_re-assembly_contigs.fa_assembly.RAST.CDS.812